KBase model GCF_000178955.2: Alanine, aspartate and glutamate metabolism
Organism: Granulicella mallensis MP5ACTX8
14 reactions and 17 genes.
The model file names no subsystems; reactions are grouped by the subsystem or pathway that their identifiers have in BiGG, VMH, KEGG or MetaCyc, so a group may be only a fragment of its pathway.

reaction | equation | compartment | EC | gene rule | PMID
(S)-1-pyrroline-5-carboxylate:NAD+ oxidoreductase | 2 H2O + NAD + 1-Pyrroline-5-carboxylate <=> NADH + L-Glutamate + H+ | cytosol | 1.5.1.12 | ACIX8_RS07595 | -
L-glutamine:D-fructose-6-phosphate isomerase (deaminating) | L-Glutamine + D-fructose-6-phosphate <=> L-Glutamate + D-Glucosamine phosphate | cytosol | 2.6.1.16 | ACIX8_RS07775 and ACIX8_RS23675 | -
L-Glutamate:NAD+ oxidoreductase (deaminating) | H2O + NAD + L-Glutamate <=> NADH + NH3 + 2-Oxoglutarate + H+ | cytosol | 1.4.1.2, 1.4.1.3, 1.4.1.4 | ACIX8_RS03990 | -
L-Glutamate:NADP+ oxidoreductase (deaminating) | H2O + NADP + L-Glutamate <=> NADPH + NH3 + 2-Oxoglutarate + H+ | cytosol | 1.4.1.3, 1.4.1.4 | ACIX8_RS03990 | -
L-Aspartate:2-oxoglutarate aminotransferase | 2-Oxoglutarate + L-Aspartate <=> L-Glutamate + Oxaloacetate | cytosol | 2.6.1.1 | ACIX8_RS10465 and ACIX8_RS15890 and ACIX8_RS04870 and ACIX8_RS11885 | -
L-Glutamate:ammonia ligase (ADP-forming) | ATP + NH3 + L-Glutamate => ADP + Phosphate + L-Glutamine + H+ | cytosol | 6.3.1.2 | ACIX8_RS06360 | -
L-aspartate:L-glutamine amido-ligase (AMP-forming) | H2O + ATP + L-Aspartate + L-Glutamine => PPi + AMP + L-Glutamate + 2 H+ + L-Asparagine | cytosol | 6.3.5.4 | ACIX8_RS07420 | -
L-Glutamate:NADP+ oxidoreductase (transaminating) | NADP + 2 L-Glutamate <=> NADPH + 2-Oxoglutarate + L-Glutamine + H+ | cytosol | 1.4.1.13 | ACIX8_RS10435 | -
L-Glutamine amidohydrolase | H2O + L-Glutamine => NH3 + L-Glutamate | cytosol | 3.5.1.2, 3.5.1.38, 6.3.5.4 | ACIX8_RS18010 | -
L-Asparagine amidohydrolase | H2O + L-Asparagine => NH3 + L-Aspartate | cytosol | 3.5.1.1, 3.5.1.38 | ACIX8_RS02070 | -
L-Aspartic acid:oxygen oxidoreductase (deaminating) | H2O + O2 + L-Aspartate => NH3 + H2O2 + Oxaloacetate | cytosol | 1.4.3.16, 1.4.3.2 | ACIX8_RS07125 | -
L-Citrulline:L-aspartate ligase (AMP-forming) | ATP + L-Aspartate + Citrulline <=> PPi + AMP + 2 H+ + L-Argininosuccinate | cytosol | 6.3.4.5 | ACIX8_RS10400 | -
2-(Nomega-L-arginino)succinate arginine-lyase (fumarate-forming) | L-Argininosuccinate <=> L-Arginine + Fumarate | cytosol | 4.3.2.1 | ACIX8_RS10395 | -
L-Alanine:NAD+ oxidoreductase (deaminating) | H2O + NAD + L-Alanine <=> NADH + NH3 + Pyruvate + H+ | cytosol | 1.4.1.1 | ACIX8_RS18115 | -